One subsystem of TRUNC_100 (petemeng/metagenomics-best-practices), a genome-scale metabolic model of an organism or community that the file does not name: 100 reactions and 11 genes.

1. Butanoate:CoA ligase (AMP-forming), EC 6.2.1.2, 6.2.1.3
   ATP + CoA + Butyrate -> H+ + AMP + PPi + Butyryl-CoA  (cytosol)
   Genes: TRUNC_100__k141_30242_2 or TRUNC_100__k141_31794_20
   KEGG R01176; MetaNetX MNXR106852

2. Palmitate:CoA ligase (AMP-forming), EC 6.2.1.2, 6.2.1.3
   ATP + CoA + Palmitate -> H+ + AMP + PPi + Palmitoyl-CoA  (cytosol)
   Genes: TRUNC_100__k141_30242_2 or TRUNC_100__k141_31794_20
   KEGG R01280; MetaNetX MNXR99153

3. FACOAL140(ISO), EC 6.2.1.2, 6.2.1.3
   ATP + CoA + fa1 -> AMP + PPi + fa1coa  (cytosol)
   Genes: TRUNC_100__k141_30242_2 or TRUNC_100__k141_31794_20

4. FACOAL150(anteiso), EC 6.2.1.2, 6.2.1.3
   ATP + CoA + fa4 -> AMP + PPi + fa4coa  (cytosol)
   Genes: TRUNC_100__k141_30242_2 or TRUNC_100__k141_31794_20

5. FACOAL150(ISO), EC 6.2.1.2, 6.2.1.3
   ATP + CoA + fa3 -> AMP + PPi + fa3coa  (cytosol)
   Genes: TRUNC_100__k141_30242_2 or TRUNC_100__k141_31794_20

6. FACOAL160(ISO), EC 6.2.1.2, 6.2.1.3
   ATP + CoA + fa6 -> AMP + PPi + fa6coa  (cytosol)
   Genes: TRUNC_100__k141_30242_2 or TRUNC_100__k141_31794_20

7. FACOAL170(anteiso), EC 6.2.1.2, 6.2.1.3
   ATP + CoA + fa12 -> AMP + PPi + fa12coa  (cytosol)
   Genes: TRUNC_100__k141_30242_2 or TRUNC_100__k141_31794_20

8. FACOAL170(ISO), EC 6.2.1.2, 6.2.1.3
   ATP + CoA + fa11 -> AMP + PPi + fa11coa  (cytosol)
   Genes: TRUNC_100__k141_30242_2 or TRUNC_100__k141_31794_20

9. (3R)-3-Hydroxybutanoyl-[acyl-carrier-protein] hydro-lyase, EC 4.2.1.59
   (R)-3-Hydroxybutanoyl-[acyl-carrier protein] -> H2O + But-2-enoyl-[acyl-carrier protein]  (cytosol)
   Genes: TRUNC_100__k141_38121_33
   KEGG R04428; MetaNetX MNXR94886

10. 3-hydroxyacyl-[acyl-carrier-protein] dehydratase (n-C4:0), EC 4.2.1.59
   (R)-3-Hydroxyacyl-[acyl-carrier protein] <-> H2O + But-2-enoyl-[acyl-carrier protein]  (cytosol)
   Genes: TRUNC_100__k141_38121_33

11. (3R)-3-Hydroxybutanoyl-[acyl-carrier-protein] hydro-lyase, EC 2.3.1.85, 2.3.1.86
   D-3-Hydroxyhexanoyl-[acp] <-> H2O + (2E)-Hexenoyl-[acp]  (cytosol)
   Genes: TRUNC_100__k141_30242_2 or TRUNC_100__k141_31794_20 or TRUNC_100__k141_38121_33 or TRUNC_100__k141_45374_28 or TRUNC_100__k141_56029_38
   KEGG R04954; MetaNetX MNXR94887

12. (3R)-3-Hydroxypalmitoyl-[acyl-carrier-protein] hydro-lyase, EC 2.3.1.85, 2.3.1.86
   R-3-hydroxypalmitoyl-acyl-carrierprotein- <-> H2O + (2E)-Hexadecenoyl-[acp]  (cytosol)
   Genes: TRUNC_100__k141_30242_2 or TRUNC_100__k141_31794_20 or TRUNC_100__k141_38121_33 or TRUNC_100__k141_45374_28 or TRUNC_100__k141_56029_38
   KEGG R04544; MetaNetX MNXR94881

13. (3R)-3-Hydroxybutanoyl-[acyl-carrier-protein] hydro-lyase, EC 2.3.1.85, 2.3.1.86
   (R)-3-Hydroxyoctanoyl-[acyl-carrier protein] -> H2O + (2E)-Octenoyl-[acp]  (cytosol)
   Genes: TRUNC_100__k141_30242_2 or TRUNC_100__k141_31794_20 or TRUNC_100__k141_38121_33 or TRUNC_100__k141_45374_28 or TRUNC_100__k141_56029_38
   KEGG R04537; MetaNetX MNXR94888

14. (3R)-3-Hydroxypalmitoyl-[acyl-carrier-protein] hydro-lyase, EC 2.3.1.85, 2.3.1.86
   HMA <-> H2O + (2E)-Tetradecenoyl-[acp]  (cytosol)
   Genes: TRUNC_100__k141_30242_2 or TRUNC_100__k141_31794_20 or TRUNC_100__k141_38121_33 or TRUNC_100__k141_45374_28 or TRUNC_100__k141_56029_38
   KEGG R04568; MetaNetX MNXR94879

15. (3R)-3-Hydroxypalmitoyl-[acyl-carrier-protein]:NADP+ oxidoreductase, EC 2.3.1.85, 2.3.1.86
   NADP + R-3-hydroxypalmitoyl-acyl-carrierprotein- <-> H+ + NADPH + 3-oxohexadecanoyl-acp  (cytosol)
   Genes: TRUNC_100__k141_30242_2 or TRUNC_100__k141_31794_20 or TRUNC_100__k141_45374_17 or TRUNC_100__k141_45374_28 or TRUNC_100__k141_56029_38
   KEGG R04543; MetaNetX MNXR94946

16. (3R)-3-Hydroxyhexanoyl-[acyl-carrier-protein]:NADP+ oxidoreductase, EC 2.3.1.85, 2.3.1.86
   NADP + D-3-Hydroxyhexanoyl-[acp] <-> H+ + NADPH + 3-Oxohexanoyl-[acp]  (cytosol)
   Genes: TRUNC_100__k141_30242_2 or TRUNC_100__k141_31794_20 or TRUNC_100__k141_45374_17 or TRUNC_100__k141_45374_28 or TRUNC_100__k141_56029_38
   KEGG R04953; MetaNetX MNXR94952

17. (3R)-3-Hydroxybutanoyl-[acyl-carrier protein]:NADP+ oxidoreductase, EC 2.3.1.85, 2.3.1.86
   NADP + (R)-3-Hydroxybutanoyl-[acyl-carrier protein] <-> H+ + NADPH + Acetoacetyl-ACP  (cytosol)
   Genes: TRUNC_100__k141_30242_2 or TRUNC_100__k141_31794_20 or TRUNC_100__k141_45374_17 or TRUNC_100__k141_45374_28 or TRUNC_100__k141_56029_38
   KEGG R04533; MetaNetX MNXR94951

18. (3R)-3-Hydroxydodecanoyl-[acyl-carrier-protein]:NADP+ oxidoreductase, EC 2.3.1.85, 2.3.1.86
   NADP + D-3-Hydroxydodecanoyl-[acp] <-> H+ + NADPH + 3-oxododecanoyl-acp  (cytosol)
   Genes: TRUNC_100__k141_30242_2 or TRUNC_100__k141_31794_20 or TRUNC_100__k141_45374_17 or TRUNC_100__k141_45374_28 or TRUNC_100__k141_56029_38
   KEGG R04964; MetaNetX MNXR94942

19. (3R)-3-Hydroxyoctanoyl-[acyl-carrier-protein]:NADP+ oxidoreductase, EC 2.3.1.85, 2.3.1.86
   NADP + (R)-3-Hydroxyoctanoyl-[acyl-carrier protein] <-> H+ + NADPH + 3-oxooctanoyl-acp  (cytosol)
   Genes: TRUNC_100__k141_30242_2 or TRUNC_100__k141_31794_20 or TRUNC_100__k141_45374_17 or TRUNC_100__k141_45374_28 or TRUNC_100__k141_56029_38
   KEGG R04536; MetaNetX MNXR94953

20. (3R)-3-Hydroxytetradecanoyl-[acyl-carrier-protein]:NADP+ oxidoreductase, EC 2.3.1.85, 2.3.1.86
   NADP + HMA <-> H+ + NADPH + 3-oxotetradecanoyl-acp  (cytosol)
   Genes: TRUNC_100__k141_30242_2 or TRUNC_100__k141_31794_20 or TRUNC_100__k141_45374_17 or TRUNC_100__k141_45374_28 or TRUNC_100__k141_56029_38
   KEGG R04566; MetaNetX MNXR94944

21. Octanoyl-[acyl-carrier protein]:malonyl-[acyl-carrier-protein] C-acyltransferase (decarboxylating), EC 2.3.1.179, 2.3.1.41
   H+ + Octanoyl-ACP + Malonyl-acyl-carrierprotein- -> CO2 + 3-oxodecanoyl-acp + ACP  (cytosol)
   Genes: TRUNC_100__k141_30242_2 or TRUNC_100__k141_31794_20 or TRUNC_100__k141_45374_15 or TRUNC_100__k141_45374_20 or TRUNC_100__k141_45374_28 or TRUNC_100__k141_50134_136 or TRUNC_100__k141_56029_38
   KEGG R04960; MetaNetX MNXR109251

22. (3R)-3-Hydroxydecanoyl-[acyl-carrier-protein]:NADP+ oxidoreductase, EC 2.3.1.85, 2.3.1.86
   H+ + NADPH + 3-oxodecanoyl-acp -> NADP + (R)-3-Hydroxydecanoyl-[acyl-carrier protein]  (cytosol)
   Genes: TRUNC_100__k141_30242_2 or TRUNC_100__k141_31794_20 or TRUNC_100__k141_45374_17 or TRUNC_100__k141_45374_28 or TRUNC_100__k141_56029_38
   KEGG R04534; MetaNetX MNXR94941

23. (3R)-3-Hydroxybutanoyl-[acyl-carrier-protein] hydro-lyase, EC 2.3.1.85, 2.3.1.86
   (R)-3-Hydroxydecanoyl-[acyl-carrier protein] <-> H2O + (2E)-Decenoyl-[acp]  (cytosol)
   Genes: TRUNC_100__k141_30242_2 or TRUNC_100__k141_31794_20 or TRUNC_100__k141_38121_33 or TRUNC_100__k141_45374_28 or TRUNC_100__k141_56029_38
   KEGG R04535; MetaNetX MNXR94876

24. Tetradecanoyl-[acyl-carrier protein]:malonyl-[acyl-carrier-protein] C-acyltransferase (decarboxylating), EC 2.3.1.179, 2.3.1.41
   H+ + Myristoyl-ACP + Malonyl-acyl-carrierprotein- -> CO2 + 3-oxohexadecanoyl-acp + ACP  (cytosol)
   Genes: TRUNC_100__k141_30242_2 or TRUNC_100__k141_31794_20 or TRUNC_100__k141_45374_15 or TRUNC_100__k141_45374_20 or TRUNC_100__k141_45374_28 or TRUNC_100__k141_50134_136 or TRUNC_100__k141_56029_38
   KEGG R04968; MetaNetX MNXR109257

25. dodecanoyl-[acyl-carrier-protein]:malonyl-[acyl-carrier-protein] C-acyltransferase (decarboxylating), EC 2.3.1.179, 2.3.1.41
   H+ + Dodecanoyl-ACP + Malonyl-acyl-carrierprotein- -> CO2 + 3-oxotetradecanoyl-acp + ACP  (cytosol)
   Genes: TRUNC_100__k141_30242_2 or TRUNC_100__k141_31794_20 or TRUNC_100__k141_45374_15 or TRUNC_100__k141_45374_20 or TRUNC_100__k141_45374_28 or TRUNC_100__k141_50134_136 or TRUNC_100__k141_56029_38
   KEGG R04726; MetaNetX MNXR109082

26. butyryl-[acyl-carrier protein]:malonyl-[acyl-carrier-protein] C-acyltransferase (decarboxylating), EC 2.3.1.179, 2.3.1.41
   H+ + Butyryl-ACP + Malonyl-acyl-carrierprotein- -> CO2 + 3-Oxohexanoyl-[acp] + ACP  (cytosol)
   Genes: TRUNC_100__k141_30242_2 or TRUNC_100__k141_31794_20 or TRUNC_100__k141_45374_15 or TRUNC_100__k141_45374_20 or TRUNC_100__k141_45374_28 or TRUNC_100__k141_50134_136 or TRUNC_100__k141_56029_38
   KEGG R04952; MetaNetX MNXR109245

27. Acyl-[acyl-carrier-protein]:malonyl-[acyl-carrier-protein] C-acyltransferase (decarboxylating), EC 2.3.1.179, 2.3.1.41
   H+ + Malonyl-acyl-carrierprotein- + Acetyl-ACP -> CO2 + Acetoacetyl-ACP + ACP  (cytosol)
   Genes: TRUNC_100__k141_30242_2 or TRUNC_100__k141_31794_20 or TRUNC_100__k141_45374_15 or TRUNC_100__k141_45374_20 or TRUNC_100__k141_45374_28 or TRUNC_100__k141_50134_136 or TRUNC_100__k141_56029_38
   KEGG R04355; MetaNetX MNXR100912

28. Decanoyl-[acyl-carrier protein]:malonyl-[acyl-carrier-protein] C-acyltransferase (decarboxylating), EC 2.3.1.179, 2.3.1.41
   H+ + Decanoyl-ACP + Malonyl-acyl-carrierprotein- -> CO2 + 3-oxododecanoyl-acp + ACP  (cytosol)
   Genes: TRUNC_100__k141_30242_2 or TRUNC_100__k141_31794_20 or TRUNC_100__k141_45374_15 or TRUNC_100__k141_45374_20 or TRUNC_100__k141_45374_28 or TRUNC_100__k141_50134_136 or TRUNC_100__k141_56029_38
   KEGG R04963; MetaNetX MNXR109254

29. hexanoyl-[acyl-carrier protein]:malonyl-[acyl-carrier-protein] C-acyltransferase (decarboxylating), EC 2.3.1.179, 2.3.1.41
   H+ + Hexanoyl-ACP + Malonyl-acyl-carrierprotein- -> CO2 + 3-oxooctanoyl-acp + ACP  (cytosol)
   Genes: TRUNC_100__k141_30242_2 or TRUNC_100__k141_31794_20 or TRUNC_100__k141_45374_15 or TRUNC_100__k141_45374_20 or TRUNC_100__k141_45374_28 or TRUNC_100__k141_50134_136 or TRUNC_100__k141_56029_38
   KEGG R04957; MetaNetX MNXR109248

30. 4-methyl-3-oxo-hexanoyl-ACP:NADP+ oxidoreductase, EC 1.1.1.100
   H+ + NADPH + 4-methyl-3-oxo-hexanoyl-ACP <-> NADP + 4-methyl-3-hydroxy-hexanoyl-ACP  (cytosol)
   Genes: TRUNC_100__k141_45374_17

31. 6-methyl-3-oxo-octanoyl-ACP:NADP+ oxidoreductase, EC 1.1.1.100
   H+ + NADPH + 6-methyl-3-oxo-octanoyl-ACP <-> NADP + 6-methyl-3-hydroxy-octanoyl-ACP  (cytosol)
   Genes: TRUNC_100__k141_45374_17

32. 8-methyl-3-oxo-decanoyl-ACP:NADP+ oxidoreductase, EC 1.1.1.100
   H+ + NADPH + 8-methyl-3-oxo-decanoyl-ACP <-> NADP + 8-methyl-3-hydroxy-decanoyl-ACP  (cytosol)
   Genes: TRUNC_100__k141_45374_17

33. 10-methyl-3-oxo-dodecanoyl-ACP:NADP+ oxidoreductase, EC 1.1.1.100
   H+ + NADPH + 10-methyl-3-oxo-dodecanoyl-ACP <-> NADP + 10-methyl-3-hydroxy-dodecanoyl-ACP  (cytosol)
   Genes: TRUNC_100__k141_45374_17

34. 12-methyl-3-oxo-tetra-decanoyl-ACP:NADP+ oxidoreductase, EC 1.1.1.100
   H+ + NADPH + 12-methyl-3-oxo-tetra-decanoyl-ACP <-> NADP + 12-methyl-3-hydroxy-tetra-decanoyl-ACP  (cytosol)
   Genes: TRUNC_100__k141_45374_17

35. 14-methyl-3-oxo-hexa-decanoyl-ACP:NADP+ oxidoreductase, EC 1.1.1.100
   H+ + NADPH + 14-methyl-3-oxo-hexa-decanoyl-ACP <-> NADP + 14-methyl-3-hydroxy-hexa-decanoyl-ACP  (cytosol)
   Genes: TRUNC_100__k141_45374_17

36. 5-methyl-3-oxo-hexanoyl-ACP:NADP+ oxidoreductase, EC 1.1.1.100
   H+ + NADPH + 5-methyl-3-oxo-hexanoyl-ACP <-> NADP + 5-methyl-3-hydroxy-hexanoyl-ACP  (cytosol)
   Genes: TRUNC_100__k141_45374_17

37. 7-methyl-3-oxo-octanoyl-ACP:NADP+ oxidoreductase, EC 1.1.1.100
   H+ + NADPH + 7-methyl-3-oxo-octanoyl-ACP <-> NADP + 7-methyl-3-hydroxy-octanoyl-ACP  (cytosol)
   Genes: TRUNC_100__k141_45374_17

38. 9-methyl-3-oxo-decanoyl-ACP:NADP+ oxidoreductase, EC 1.1.1.100
   H+ + NADPH + 9-methyl-3-oxo-decanoyl-ACP <-> NADP + 9-methyl-3-hydroxy-decanoyl-ACP  (cytosol)
   Genes: TRUNC_100__k141_45374_17

39. 11-methyl-3-oxo-dodecanoyl-ACP:NADP+ oxidoreductase, EC 1.1.1.100
   H+ + NADPH + 11-methyl-3-oxo-dodecanoyl-ACP <-> NADP + 11-methyl-3-hydroxy-dodecanoyl-ACP  (cytosol)
   Genes: TRUNC_100__k141_45374_17

40. 13-methyl-3-oxo-tetra-decanoyl-ACP:NADP+ oxidoreductase, EC 1.1.1.100
   H+ + NADPH + 13-methyl-3-oxo-tetra-decanoyl-ACP <-> NADP + 13-methyl-3-hydroxy-tetra-decanoyl-ACP  (cytosol)
   Genes: TRUNC_100__k141_45374_17

41. 15-methyl-3-oxo-hexa-decanoyl-ACP:NADP+ oxidoreductase, EC 1.1.1.100
   H+ + NADPH + 15-methyl-3-oxo-hexa-decanoyl-ACP <-> NADP + 15-methyl-3-hydroxy-hexa-decanoyl-ACP  (cytosol)
   Genes: TRUNC_100__k141_45374_17

42. 4-methyl-3-oxo-pentanoyl-ACP:NADP+ oxidoreductase, EC 1.1.1.100
   H+ + NADPH + 4-methyl-3-oxo-pentanoyl-ACP <-> NADP + 4-methyl-3-hydroxy-pentanoyl-ACP  (cytosol)
   Genes: TRUNC_100__k141_45374_17

43. 6-methyl-3-oxo-heptanoyl-ACP:NADP+ oxidoreductase, EC 1.1.1.100
   H+ + NADPH + 6-methyl-3-oxo-heptanoyl-ACP <-> NADP + 6-methyl-3-hydroxy-heptanoyl-ACP  (cytosol)
   Genes: TRUNC_100__k141_45374_17

44. 8-methyl-3-oxo-nonanoyl-ACP:NADP+ oxidoreductase, EC 1.1.1.100
   H+ + NADPH + 8-methyl-3-oxo-nonanoyl-ACP <-> NADP + 8-methyl-3-hydroxy-nonanoyl-ACP  (cytosol)
   Genes: TRUNC_100__k141_45374_17

45. 10-methyl-3-oxo-undecanoyl-ACP:NADP+ oxidoreductase, EC 1.1.1.100
   H+ + NADPH + 10-methyl-3-oxo-undecanoyl-ACP <-> NADP + 10-methyl-3-hydroxy-undecanoyl-ACP  (cytosol)
   Genes: TRUNC_100__k141_45374_17

46. 12-methyl-3-oxo-tridecanoyl-ACP:NADP+ oxidoreductase, EC 1.1.1.100
   H+ + NADPH + 12-methyl-3-oxo-tridecanoyl-ACP <-> NADP + 12-methyl-3-hydroxy-tridecanoyl-ACP  (cytosol)
   Genes: TRUNC_100__k141_45374_17

47. 14-methyl-3-oxo-pentadecanoyl-ACP:NADP+ oxidoreductase, EC 1.1.1.100
   H+ + NADPH + 14-methyl-3-oxo-pentadecanoyl-ACP <-> NADP + 14-methyl-3-hydroxy-pentadecanoyl-ACP  (cytosol)
   Genes: TRUNC_100__k141_45374_17

48. 3-Hydroxyoctodecanoyl-ACP:NADP+ oxidoreductase, EC 1.1.1.100
   H+ + NADPH + 3-Oxooctodecanoyl-ACP <-> NADP + 3-Hydroxyoctodecanoyl-ACP  (cytosol)
   Genes: TRUNC_100__k141_45374_17

49. Dodecanoyl-[acyl-carrier-protein] hydrolase, EC 3.1.2.21
   H2O + Dodecanoyl-ACP -> H+ + ACP + ddca  (cytosol)
   Genes: TRUNC_100__k141_29181_58 or TRUNC_100__k141_42448_40
   KEGG R04014; MetaNetX MNXR108591

50. acyl-coenzyme A ligase, EC 6.2.1.2, 6.2.1.3
   ATP + CoA + ddca -> H+ + AMP + PPi + Lauroyl-CoA  (cytosol)
   Genes: TRUNC_100__k141_30242_2 or TRUNC_100__k141_31794_20
   MetaNetX MNXR120051

51. (3R)-3-Hydroxypalmitoyl-[acyl-carrier protein] hydro-lyase, EC 4.2.1.59
   R-3-hydroxypalmitoyl-acyl-carrierprotein- <-> H2O + 2-Hexadecenoyl-[acyl-carrier protein]  (cytosol)
   Genes: TRUNC_100__k141_38121_33

52. 3-oxoacyl-[acyl-carrier-protein] synthase (n-C12:1), EC 2.3.1.179, 2.3.1.41
   H+ + Malonyl-acyl-carrierprotein- + cis-dec-3-enoyl-[acyl-carrier protein] -> CO2 + ACP + 3-oxo-cis-dodec-5-enoyl-[acyl-carrier protein]  (cytosol)
   Genes: TRUNC_100__k141_45374_20 or TRUNC_100__k141_50134_136

53. 3-oxoacyl-[acyl-carrier-protein] reductase (n-C12:1), EC 1.1.1.100
   H+ + NADPH + 3-oxo-cis-dodec-5-enoyl-[acyl-carrier protein] <-> NADP + (R)-3-hydroxy-cis-dodec-5-enoyl-[acyl-carrier protein]  (cytosol)
   Genes: TRUNC_100__k141_45374_17

54. 3-hydroxyacyl-[acyl-carrier-protein] dehydratase (n-C12:1), EC 4.2.1.59
   (R)-3-hydroxy-cis-dodec-5-enoyl-[acyl-carrier protein] -> H2O + trans-3-cis-5-dodecenoyl-[acyl-carrier protein]  (cytosol)
   Genes: TRUNC_100__k141_38121_33

55. 3-oxoacyl-[acyl-carrier-protein] synthase (n-C14:1), EC 2.3.1.179, 2.3.1.41
   H+ + Malonyl-acyl-carrierprotein- + cis-dodec-5-enoyl-[acyl-carrier protein] -> CO2 + ACP + 3-oxo-cis-myristol-7-eoyl-[acyl-carrier protein]  (cytosol)
   Genes: TRUNC_100__k141_45374_20 or TRUNC_100__k141_50134_136

56. 3-oxoacyl-[acyl-carrier-protein] reductase (n-C14:1), EC 1.1.1.100
   H+ + NADPH + 3-oxo-cis-myristol-7-eoyl-[acyl-carrier protein] <-> NADP + (R)-3-hydroxy-cis-myristol-7-eoyl-[acyl-carrier protein]  (cytosol)
   Genes: TRUNC_100__k141_45374_17

57. 3-hydroxyacyl-[acyl-carrier-protein] dehydratase (n-C14:1), EC 4.2.1.59
   (R)-3-hydroxy-cis-myristol-7-eoyl-[acyl-carrier protein] -> H2O + trans-3-cis-7-myristoleoyl-[acyl-carrier protein]  (cytosol)
   Genes: TRUNC_100__k141_38121_33

58. 3-oxoacyl-[acyl-carrier-protein] synthase (n-C16:1), EC 2.3.1.179, 2.3.1.41
   H+ + Malonyl-acyl-carrierprotein- + Tetradecenoyl-ACP -> CO2 + ACP + 3-oxo-cis-palm-9-eoyl-[acyl-carrier protein]  (cytosol)
   Genes: TRUNC_100__k141_45374_20 or TRUNC_100__k141_50134_136

59. 3-oxoacyl-[acyl-carrier-protein] reductase (n-C16:1), EC 1.1.1.100
   H+ + NADPH + 3-oxo-cis-palm-9-eoyl-[acyl-carrier protein] <-> NADP + (R)-3-hydroxy-cis-palm-9-eoyl-[acyl-carrier protein]  (cytosol)
   Genes: TRUNC_100__k141_45374_17

60. 3-hydroxyacyl-[acyl-carrier-protein] dehydratase (n-C16:1), EC 4.2.1.59
   (R)-3-hydroxy-cis-palm-9-eoyl-[acyl-carrier protein] -> H2O + trans-3-cis-9-palmitoleoyl-[acyl-carrier protein]  (cytosol)
   Genes: TRUNC_100__k141_38121_33

61. 3-oxoacyl-[acyl-carrier-protein] synthase (n-C18:0), EC 2.3.1.179, 2.3.1.41
   H+ + Malonyl-acyl-carrierprotein- + Palmitoyl-ACP -> CO2 + ACP + 3-Oxooctadecanoyl-[acyl-carrier protein]  (cytosol)
   Genes: TRUNC_100__k141_45374_20 or TRUNC_100__k141_50134_136

62. 3-oxoacyl-[acyl-carrier-protein] reductase (n-C18:0), EC 1.1.1.100
   H+ + NADPH + 3-Oxooctadecanoyl-[acyl-carrier protein] <-> NADP + R-3-Hydroxyoctadecanoyl-acyl-carrierprotein-  (cytosol)
   Genes: TRUNC_100__k141_45374_17

63. 3-hydroxyacyl-[acyl-carrier-protein] dehydratase (n-C18:0), EC 4.2.1.59
   R-3-Hydroxyoctadecanoyl-acyl-carrierprotein- -> H2O + trans-octadec-2-enoyl-[acyl-carrier protein]  (cytosol)
   Genes: TRUNC_100__k141_38121_33
   KEGG R07764; MetaNetX MNXR94883

64. 3-oxoacyl-[acyl-carrier-protein] synthase (n-C18:1), EC 2.3.1.179, 2.3.1.41
   H+ + Malonyl-acyl-carrierprotein- + Hexadecenoyl-ACP -> CO2 + ACP + 3-oxo-cis-vacc-11-enoyl-[acyl-carrier protein]  (cytosol)
   Genes: TRUNC_100__k141_45374_20 or TRUNC_100__k141_50134_136

65. 3-oxoacyl-[acyl-carrier-protein] reductase (n-C18:1), EC 1.1.1.100
   H+ + NADPH + 3-oxo-cis-vacc-11-enoyl-[acyl-carrier protein] <-> NADP + (R)-3-hydroxy-cis-vacc-11-enoyl-[acyl-carrier protein]  (cytosol)
   Genes: TRUNC_100__k141_45374_17

66. 3-hydroxyacyl-[acyl-carrier-protein] dehydratase (n-C18:1), EC 4.2.1.59
   (R)-3-hydroxy-cis-vacc-11-enoyl-[acyl-carrier protein] -> H2O + trans-3-cis-11-vacceoyl-[acyl-carrier protein]  (cytosol)
   Genes: TRUNC_100__k141_38121_33

67. fatty-acyl-ACP hydrolase, EC 3.1.2.14
   H2O + Decanoyl-ACP -> H+ + ACP + Decanoate  (cytosol)
   KEGG R08158; MetaNetX MNXR111735

68. fatty-acid--CoA ligase (decanoate), peroxisomal, EC 6.2.1.2, 6.2.1.3
   ATP + CoA + Decanoate -> H+ + AMP + PPi + Decanoyl-CoA  (cytosol)
   Genes: TRUNC_100__k141_30242_2 or TRUNC_100__k141_31794_20
   MetaNetX MNXR118203

69. fatty-acyl-ACP hydrolase, EC 3.1.2.14
   H2O + Myristoyl-ACP -> H+ + ACP + Myristic acid  (cytosol)
   KEGG R08159; MetaNetX MNXR111736

70. acyl-coenzyme A ligase, EC 6.2.1.2, 6.2.1.3
   ATP + CoA + Myristic acid -> H+ + AMP + PPi + Myristoyl-CoA  (cytosol)
   Genes: TRUNC_100__k141_30242_2 or TRUNC_100__k141_31794_20

71. fatty-acyl-ACP hydrolase, EC 3.1.2.14
   H2O + Octanoyl-ACP -> H+ + ACP + octanoate  (cytosol)
   KEGG R08157; MetaNetX MNXR111734

72. octanoyl-CoA ligase, EC 6.2.1.2, 6.2.1.3
   ATP + CoA + octanoate -> H+ + AMP + PPi + Octanoyl-CoA  (cytosol)
   Genes: TRUNC_100__k141_30242_2 or TRUNC_100__k141_31794_20
   MetaNetX MNXR99205

73. fatty-acid-CoA ligase (decanoate transport via vectoral Co-A coupling), EC 6.2.1.2, 6.2.1.3
   ATP [cytosol] + CoA [cytosol] + H+ [extracellular space] + Decanoate [extracellular space] -> 2 H+ [cytosol] + AMP [cytosol] + PPi [cytosol] + Decanoyl-CoA [cytosol]
   Genes: TRUNC_100__k141_30242_2 or TRUNC_100__k141_31794_20

74. fatty-acid-CoA ligase (dodecanoate transport via vectoral Co-A coupling), EC 6.2.1.2, 6.2.1.3
   ATP [cytosol] + CoA [cytosol] + H+ [extracellular space] + ddca [extracellular space] -> 2 H+ [cytosol] + AMP [cytosol] + PPi [cytosol] + Lauroyl-CoA [cytosol]
   Genes: TRUNC_100__k141_30242_2 or TRUNC_100__k141_31794_20

75. fatty-acid-CoA ligase (tetradecanoate transport via vectoral Co-A coupling), EC 6.2.1.2, 6.2.1.3
   ATP [cytosol] + CoA [cytosol] + H+ [extracellular space] + Myristic acid [extracellular space] -> 2 H+ [cytosol] + AMP [cytosol] + PPi [cytosol] + Myristoyl-CoA [cytosol]
   Genes: TRUNC_100__k141_30242_2 or TRUNC_100__k141_31794_20

76. fatty-acid-CoA ligase (tetradecenoate transport via vectoral Co-A coupling), EC 6.2.1.2, 6.2.1.3
   ATP [cytosol] + CoA [cytosol] + H+ [extracellular space] + tetradecenoate [extracellular space] -> H+ [cytosol] + AMP [cytosol] + PPi [cytosol] + Tetradecenoyl-CoA [cytosol]
   Genes: TRUNC_100__k141_30242_2 or TRUNC_100__k141_31794_20

77. fatty-acid-CoA ligase (hexadecanoate transport via vectoral Co-A coupling), EC 6.2.1.2, 6.2.1.3
   ATP [cytosol] + CoA [cytosol] + H+ [extracellular space] + Palmitate [extracellular space] -> 2 H+ [cytosol] + AMP [cytosol] + PPi [cytosol] + Palmitoyl-CoA [cytosol]
   Genes: TRUNC_100__k141_30242_2 or TRUNC_100__k141_31794_20

78. fatty-acid-CoA ligase (hexadecenoate transport via vectoral Co-A coupling), EC 6.2.1.2, 6.2.1.3
   ATP [cytosol] + CoA [cytosol] + H+ [extracellular space] + hexadecenoate [extracellular space] -> H+ [cytosol] + AMP [cytosol] + PPi [cytosol] + Hexadecenoyl-CoA [cytosol]
   Genes: TRUNC_100__k141_30242_2 or TRUNC_100__k141_31794_20

79. fatty-acid-CoA ligase (octadecanoate transport via vectoral Co-A coupling), EC 6.2.1.2, 6.2.1.3
   ATP [cytosol] + CoA [cytosol] + H+ [extracellular space] + ocdca [extracellular space] -> 2 H+ [cytosol] + AMP [cytosol] + PPi [cytosol] + strcoa [cytosol]
   Genes: TRUNC_100__k141_30242_2 or TRUNC_100__k141_31794_20

80. fatty-acid-CoA ligase (octadecenoate transport via vectoral Co-A coupling), EC 6.2.1.2, 6.2.1.3
   ATP [cytosol] + CoA [cytosol] + H+ [extracellular space] + octadecenoate [extracellular space] -> H+ [cytosol] + AMP [cytosol] + PPi [cytosol] + Octadecenoyl-CoA [cytosol]
   Genes: TRUNC_100__k141_30242_2 or TRUNC_100__k141_31794_20

81. fatty-acid-CoA ligase (hexanoate transport via vectoral Co-A coupling), EC 6.2.1.2, 6.2.1.3
   ATP [cytosol] + CoA [cytosol] + H+ [extracellular space] + Hexanoate [extracellular space] -> 2 H+ [cytosol] + AMP [cytosol] + PPi [cytosol] + Hexanoyl-CoA [cytosol]
   Genes: TRUNC_100__k141_30242_2 or TRUNC_100__k141_31794_20

82. fatty-acid-CoA ligase (octanoate transport via vectoral Co-A coupling), EC 6.2.1.2, 6.2.1.3
   ATP [cytosol] + CoA [cytosol] + H+ [extracellular space] + octanoate [extracellular space] -> 2 H+ [cytosol] + AMP [cytosol] + PPi [cytosol] + Octanoyl-CoA [cytosol]
   Genes: TRUNC_100__k141_30242_2 or TRUNC_100__k141_31794_20

83. fatty-acid--CoA ligase (octadecynoate), EC 6.2.1.2, 6.2.1.3
   ATP + CoA + octadecynoate -> AMP + PPi + Octadecynoyl-CoA  (cytosol)
   Genes: TRUNC_100__k141_30242_2 or TRUNC_100__k141_31794_20

84. fatty-acyl-ACP hydrolase, EC 3.1.2.14
   H2O + Octadecanoyl-ACP -> H+ + ACP + ocdca  (cytosol)

85. acyl-coenzyme A ligase, EC 6.2.1.2, 6.2.1.3
   ATP + CoA + ocdca -> H+ + AMP + PPi + strcoa  (cytosol)
   Genes: TRUNC_100__k141_30242_2 or TRUNC_100__k141_31794_20
   MetaNetX MNXR99164

86. fatty-acid--CoA ligase (Iso-C16:1), EC 6.2.1.2, 6.2.1.3
   ATP + CoA + Fatty acid (Iso-C16:1) <-> H+ + AMP + PPi + Iso-C16:1 CoA  (cytosol)
   Genes: TRUNC_100__k141_30242_2 or TRUNC_100__k141_31794_20

87. fatty-acid--CoA ligase (anteiso-C17:1), EC 6.2.1.2, 6.2.1.3
   ATP + CoA + Fatty acid (Anteiso-C17:1) <-> H+ + AMP + PPi + Anteiso-C17:1 CoA  (cytosol)
   Genes: TRUNC_100__k141_30242_2 or TRUNC_100__k141_31794_20

88. fatty-acid--CoA ligase (Iso-C17:1), EC 6.2.1.2, 6.2.1.3
   ATP + CoA + Fatty acid (Iso-C17:1) <-> H+ + AMP + PPi + Iso-C17:1 CoA  (cytosol)
   Genes: TRUNC_100__k141_30242_2 or TRUNC_100__k141_31794_20

89. fatty-acid--CoA ligase (Iso-C14:0), EC 6.2.1.2, 6.2.1.3
   ATP + CoA + fa1 -> AMP + PPi + Iso-C14:0 CoA  (cytosol)
   Genes: TRUNC_100__k141_30242_2 or TRUNC_100__k141_31794_20

90. fatty-acid--CoA ligase (anteiso-C15:0), EC 6.2.1.2, 6.2.1.3
   ATP + CoA + fa4 -> AMP + PPi + Anteiso-C15:0 CoA  (cytosol)
   Genes: TRUNC_100__k141_30242_2 or TRUNC_100__k141_31794_20

91. fatty-acid--CoA ligase (Iso-C15:0), EC 6.2.1.2, 6.2.1.3
   ATP + CoA + fa3 -> AMP + PPi + Iso-C15:0 CoA  (cytosol)
   Genes: TRUNC_100__k141_30242_2 or TRUNC_100__k141_31794_20

92. fatty-acid--CoA ligase (Iso-C16:0), EC 6.2.1.2, 6.2.1.3
   ATP + CoA + fa6 -> AMP + PPi + Iso-C16:0 CoA  (cytosol)
   Genes: TRUNC_100__k141_30242_2 or TRUNC_100__k141_31794_20

93. fatty-acid--CoA ligase (Iso-C17:0), EC 6.2.1.2, 6.2.1.3
   ATP + CoA + fa11 -> AMP + PPi + Iso-C17:0 CoA  (cytosol)
   Genes: TRUNC_100__k141_30242_2 or TRUNC_100__k141_31794_20

94. rxn11700, EC 3.1.2.14
   H2O + Stearoyl-[acyl-carrier protein] -> H+ + ACP + ocdca  (cytosol)
   KEGG R08163; MetaNetX MNXR111740

95. acyl coa transferase (c18:1(c9)), EC 6.2.1.2, 6.2.1.3
   ATP + CoA + Oleate -> H+ + AMP + PPi + cis-octadec-9-enoyl-coa  (cytosol)
   Genes: TRUNC_100__k141_30242_2 or TRUNC_100__k141_31794_20
   MetaNetX MNXR122919

96. b-ketoacyl synthetase (Iso-C14:0), EC 2.3.1.179, 2.3.1.41
   12 H+ + 8 NADPH + 4 Malonyl-acyl-carrierprotein- + Iso-C6:0 ACP -> 4 CO2 + 4 H2O + 8 NADP + 4 ACP + Iso-C14:0 ACP  (cytosol)
   Genes: TRUNC_100__k141_45374_20 or TRUNC_100__k141_50134_136

97. b-ketoacyl synthetase (Iso-C15:0), EC 2.3.1.179, 2.3.1.41
   12 H+ + 8 NADPH + 4 Malonyl-acyl-carrierprotein- + Iso-C7:0 ACP -> 4 CO2 + 4 H2O + 8 NADP + 4 ACP + iso-C15:0 ACP  (cytosol)
   Genes: TRUNC_100__k141_45374_20 or TRUNC_100__k141_50134_136

98. b-ketoacyl synthetase (C15:0), EC 2.3.1.179, 2.3.1.41
   15 H+ + 10 NADPH + 5 Malonyl-acyl-carrierprotein- + Fatty Acid (n-C5:0 ACP) -> 5 CO2 + 5 H2O + 10 NADP + 5 ACP + pentadecanoyl-ACP (n-C15:0ACP)  (cytosol)
   Genes: TRUNC_100__k141_45374_20 or TRUNC_100__k141_50134_136

99. b-ketoacyl synthetase (Iso-C16:0), EC 2.3.1.179, 2.3.1.41
   15 H+ + 10 NADPH + 5 Malonyl-acyl-carrierprotein- + Iso-C6:0 ACP -> 5 CO2 + 5 H2O + 10 NADP + 5 ACP + Iso-C16:0 ACP  (cytosol)
   Genes: TRUNC_100__k141_45374_20 or TRUNC_100__k141_50134_136

100. b-ketoacyl synthetase (C17:0), EC 2.3.1.179, 2.3.1.41
   18 H+ + 12 NADPH + 6 Malonyl-acyl-carrierprotein- + Fatty Acid (n-C5:0 ACP) -> 6 CO2 + 6 H2O + 12 NADP + 6 ACP + heptadecanoyl-ACP (n-C17:0ACP)  (cytosol)
   Genes: TRUNC_100__k141_45374_20 or TRUNC_100__k141_50134_136

Subsystem: stearate biosynthesis IV